MetaCyc:L-tyrosine biosynthesis II in an organism or community that the file does not name
Subsystem of Model Exported from COBRA Toolbox (emilpaulitz/PCM), a genome-scale metabolic model of an organism or community that the file does not name. It holds 4 reactions and 4 genes.

1. L-arogenate:NADP+ oxidoreductase, EC 1.3.1.78
   NADP+ + Arogenate → NADPH + CO2, carbon dioxide + L-Tyrosine  (chloroplast)
   Genes: ATTaz_0_1G24240
   Rhea 15417, 15418; KEGG R00733; MetaNetX MNXR106659

2. Chorismate pyruvatemutase, EC 5.4.99.5
   Chorismate ⇌ Prephenate  (chloroplast)
   Genes: ATTaz_0_3G38100
   Rhea 13897, 13898; KEGG R01715; MetaNetX MNXR153200

3. L-arogenate:2-oxoglutarate aminotransferase, EC 2.6.1.79
   alpha-Ketoglutarate, 2-Oxoglutarate + Arogenate ⇌ Glutamate + Prephenate  (chloroplast)
   Genes: ATTaz_0_2G22020
   Rhea 22880, 22881; KEGG R07276; MetaNetX MNXR149850

4. L-arogenate:2-oxoglutarate aminotransferase, EC 2.6.1.57, 2.6.1.78
   Oxaloacetate + Arogenate ⇌ Aspartate + Prephenate  (chloroplast)
   Genes: At2g22250
   Rhea 20445, 20446; KEGG R01731; MetaNetX MNXR147400
   Note: Imported from aragem model, gpr from Uniprot